One subsystem of AGORA2 Acinetobacter baumannii ZWS1219, a genome-scale metabolic model of Acinetobacter baumannii ZWS1219, version 2.01: 3 reactions and 2 genes.

- Guanine + 5-Phospho-alpha-D-ribose 1-diphosphate => GMP + Diphosphate in the cytosol. Guanine Phosphoribosyltransferase (EC 2.4.2.22, 2.4.2.7, 2.4.2.8), encoded by B837_RS19375.
- Hypoxanthine + 5-Phospho-alpha-D-ribose 1-diphosphate => IMP + Diphosphate in the cytosol. Hypoxanthine Phosphoribosyltransferase (Hypoxanthine) (EC 2.4.2.8), encoded by B837_RS19375.
- 5-Phospho-alpha-D-ribose 1-diphosphate + uracil => Diphosphate + UMP in the cytosol. uracil phosphoribosyltransferase (EC 2.4.2.9), encoded by B837_RS23240 and unknown gene.

Subsystem: Nucleotide salvage pathway